One subsystem of Bacteroides_52 (cgj-tang/MAMBO_MCMC_run), a genome-scale metabolic model of an organism or community that the file does not name: 18 reactions and 16 genes.
The model file names no subsystems; reactions are grouped by the subsystem or pathway that their identifiers have in BiGG, VMH, KEGG or MetaCyc, so a group may be only a fragment of its pathway.

1. Phosphoenolpyruvate:D-erythrose-4-phosphate, EC 2.5.1.54, 4.1.2.15
   H2O + Phosphoenolpyruvate + D-Erythrose4-phosphate → Phosphate + H+ + DAHP  (cytosol_0)
   Genes: (kb|g.3043.peg.83) and unknown genes

2. 2-Dehydro-3-deoxy-D-arabino-heptonate 7-phosphate phosphate-lyase, EC 4.2.3.4
   DAHP → Phosphate + H+ + 5-Dehydroquinate  (cytosol_0)
   Genes: kb|g.3043.peg.2729

3. 3-Dehydroquinate hydro-lyase, EC 4.2.1.10
   5-Dehydroquinate → H2O + 3-Dehydroshikimate  (cytosol_0)
   Genes: kb|g.3043.peg.1820

4. Shikimate:NADP+ 5-oxidoreductase, EC 1.1.1.25, 1.1.1.282
   NADP + Shikimate ⇌ NADPH + H+ + 3-Dehydroshikimate  (cytosol_0)
   Genes: kb|g.3043.peg.3868

5. L-Aspartate:2-oxoglutarate aminotransferase, EC 2.6.1.57, 2.6.1.78
   Oxaloacetate + Pretyrosine ⇌ L-Aspartate + Prephenate  (cytosol_0)
   Genes: kb|g.3043.peg.450

6. Prephenate hydro-lyase (decarboxylating), EC 4.2.1.51, 4.2.1.91
   H+ + Prephenate → H2O + CO2 + Phenylpyruvate  (cytosol_0)
   Genes: kb|g.3043.peg.291

7. Prephenate:NADP+ oxidoreductase(decarboxylating), EC 1.3.1.13
   NADP + Prephenate → NADPH + CO2 + p-hydroxyphenylpyruvate  (cytosol_0)
   Genes: kb|g.3043.peg.171

8. Prephenate:NAD+ oxidoreductase(decarboxylating), EC 1.3.1.12
   NAD + Prephenate → NADH + CO2 + p-hydroxyphenylpyruvate  (cytosol_0)
   Genes: kb|g.3043.peg.171

9. ATP:shikimate 3-phosphotransferase, EC 2.7.1.71
   ATP + Shikimate ⇌ ADP + 3-phosphoshikimate  (cytosol_0)
   Genes: kb|g.3043.peg.653

10. Phosphoenolpyruvate:3-phosphoshikimate, EC 2.5.1.19
   Phosphoenolpyruvate + 3-phosphoshikimate → Phosphate + H+ + 5-O--1-Carboxyvinyl-3-phosphoshikimate  (cytosol_0)
   Genes: unknown gene

11. 5-O-(1-Carboxyvinyl)-3-phosphoshikimate phosphate-lyase, EC 4.2.3.5
   5-O--1-Carboxyvinyl-3-phosphoshikimate → Phosphate + H+ + Chorismate  (cytosol_0)
   Genes: kb|g.3043.peg.3020

12. Chorismate pyruvate-lyase (amino-accepting), EC 4.1.3.27
   NH3 + Chorismate → H2O + Pyruvate + H+ + Anthranilate  (cytosol_0)
   Genes: (kb|g.3043.peg.3822) and (kb|g.3043.peg.3184)

13. N-(5-Phospho-D-ribosyl)anthranilate:pyrophosphate, EC 2.4.2.18
   Anthranilate + PRPP → PPi + N-5-phosphoribosyl-anthranilate  (cytosol_0)
   Genes: kb|g.3043.peg.3997

14. N-(5-Phospho-beta-D-ribosyl)anthranilate ketol-isomerase, EC 5.3.1.24
   N-5-phosphoribosyl-anthranilate ⇌ 1-(2-carboxyphenylamino)-1-deoxyribulose 5-phosphate  (cytosol_0)
   Genes: kb|g.3043.peg.3522

15. 1-(2-Carboxyphenylamino)-1-deoxy-D-ribulose-5-phosphate, EC 4.1.1.48
   H+ + 1-(2-carboxyphenylamino)-1-deoxyribulose 5-phosphate → H2O + CO2 + Indoleglycerol phosphate  (cytosol_0)
   Genes: kb|g.3043.peg.3418

16. (1S,2R)-1-C-(indol-3-yl)glycerol 3-phosphate, EC 4.1.2.8, 4.2.1.20
   Indoleglycerol phosphate ⇌ Glyceraldehyde3-phosphate + indol  (cytosol_0)
   Genes: (kb|g.3043.peg.3226) and (kb|g.3043.peg.3024)

17. L-Serine hydro-lyase (adding indoleglycerol-phosphate), EC 4.2.1.122, 4.2.1.20
   L-Serine + indol → H2O + L-Tryptophan  (cytosol_0)
   Genes: (kb|g.3043.peg.3226) and (kb|g.3043.peg.3024)

18. Chorismate pyruvate-lyase (amino-accepting), EC 4.1.3.27
   L-Glutamine + Chorismate → Pyruvate + L-Glutamate + H+ + Anthranilate  (cytosol_0)
   Genes: (kb|g.3043.peg.3822) and (kb|g.3043.peg.3184)

Subsystem: Phenylalanine, tyrosine and tryptophan biosynthesis